One subsystem of Prokaryote_Universal (emmamglass/reconstructor), a genome-scale metabolic model of an organism or community that the file does not name: 5 reactions.
The model file names no subsystems; reactions are grouped by the subsystem or pathway that their identifiers have in BiGG, VMH, KEGG or MetaCyc, so a group may be only a fragment of its pathway.

1. Caffeine N3-Demethylase (Nadph), EC 1.14.13.179
   O2 + H+ + Caffeine + NADH-P-OR-NOP <-> H2O + Formaldehyde + Paraxanthine + NAD(P)+  (cytosol)

2. Heteroxanthine Demethylase (Nadh), EC 1.14.13.128
   O2 + H+ + 7-Methylxanthine + NADH-P-OR-NOP <-> H2O + Formaldehyde + XAN + NAD(P)+  (cytosol)

3. Theobromine N3-Demethylase (Nadh)
   O2 + H+ + Theobromine + NADH-P-OR-NOP <-> H2O + Formaldehyde + 7-Methylxanthine + NAD(P)+  (cytosol)

4. Paraxanthine N1-Demethylase (Nadh)
   O2 + H+ + Paraxanthine + NADH-P-OR-NOP <-> H2O + Formaldehyde + 7-Methylxanthine + NAD(P)+  (cytosol)

5. Caffeine N1-Demethylase (Nadh)
   O2 + H+ + Caffeine + NADH-P-OR-NOP <-> H2O + Formaldehyde + Theobromine + NAD(P)+  (cytosol)

Subsystem: caffeine degradation III (bacteria, via demethylation)